# Valine, leucine and isoleucine degradation - Salmonella enterica subsp. enterica serovar Enteritidis EC20090531
KEGG pathway senq00280
Organism: Salmonella enterica subsp. enterica serovar Enteritidis EC20090531 (Prokaryotes > Bacteria > Enterobacteria > Salmonella)
The steps and any description are KEGG's general ones. This genome's genes are matched to them by orthology.
Class: Metabolism > Amino acid metabolism

Reactions:
  L-Leucine <=> 4-Methyl-2-oxopentanoate. L-Leucine + 2-Oxoglutarate <=> 4-Methyl-2-oxopentanoate + L-Glutamate (R01090, EC 2.6.1.42). Catalysed by branched-chain amino acid aminotransferase: AU40_21360.
  Enzyme N6-(dihydrolipoyl)lysine => Enzyme N6-(lipoyl)lysine. Enzyme N6-(dihydrolipoyl)lysine + NAD+ <=> Enzyme N6-(lipoyl)lysine + NADH + H+ (R07618, EC 1.8.1.4). Catalysed by dihydrolipoyl dehydrogenase: AU40_00920.
  3-Methylbutanoyl-CoA => 3-Methylcrotonyl-CoA. 3-Methylbutanoyl-CoA + FAD <=> 3-Methylcrotonyl-CoA + FADH2 (R04095, EC 1.3.8.7). Catalysed by acyl-CoA dehydrogenase: AU40_04630.
  (S)-2-Methylbutanoyl-CoA => 2-Methylbut-2-enoyl-CoA. (S)-2-Methylbutanoyl-CoA + Acceptor <=> 2-Methylbut-2-enoyl-CoA + Reduced acceptor (R03172, EC 1.3.8.7). Catalysed by acyl-CoA dehydrogenase: AU40_04630.
  2-Methylbut-2-enoyl-CoA => (2S,3S)-3-Hydroxy-2-methylbutanoyl-CoA. (2S,3S)-3-Hydroxy-2-methylbutanoyl-CoA <=> 2-Methylbut-2-enoyl-CoA + H2O (R04204, EC 4.2.1.17). Catalysed by 3-hydroxyacyl-CoA dehydrogenase / enoyl-CoA hydratase / 3-hydroxybutyryl-CoA epimerase: fadJ (AU40_13425); 3-hydroxyacyl-CoA dehydrogenase / enoyl-CoA hydratase / 3-hydroxybutyryl-CoA epimerase / enoyl-CoA isomerase: fadB (AU40_21785).
  (2S,3S)-3-Hydroxy-2-methylbutanoyl-CoA <=> 2-Methylacetoacetyl-CoA. (2S,3S)-3-Hydroxy-2-methylbutanoyl-CoA + NAD+ <=> 2-Methylacetoacetyl-CoA + NADH + H+ (R04203, EC 1.1.1.35). Catalysed by 3-hydroxyacyl-CoA dehydrogenase / enoyl-CoA hydratase / 3-hydroxybutyryl-CoA epimerase: fadJ; 3-hydroxyacyl-CoA dehydrogenase / enoyl-CoA hydratase / 3-hydroxybutyryl-CoA epimerase / enoyl-CoA isomerase: fadB.
  2-Methylacetoacetyl-CoA => Propanoyl-CoA + Acetyl-CoA. Propanoyl-CoA + Acetyl-CoA <=> CoA + 2-Methylacetoacetyl-CoA (R00927, EC 2.3.1.16). Catalysed by acetyl-CoA acyltransferase: fadI (AU40_13430), fadA (AU40_21780).
  Acetyl-CoA <=> Acetoacetyl-CoA. 2 Acetyl-CoA <=> CoA + Acetoacetyl-CoA (R00238, EC 2.3.1.16, 2.3.1.9). Catalysed by acetyl-CoA C-acetyltransferase: AU40_16375; acetyl-CoA acyltransferase: fadI, fadA.
  2-Methylpropanoyl-CoA => 2-Methylprop-2-enoyl-CoA. 2-Methylpropanoyl-CoA + Acceptor <=> 2-Methylprop-2-enoyl-CoA + Reduced acceptor (R02661, EC 1.3.8.7). Catalysed by acyl-CoA dehydrogenase: AU40_04630.
  2-Methylprop-2-enoyl-CoA => (S)-3-Hydroxyisobutyryl-CoA. 2-Methylprop-2-enoyl-CoA + H2O <=> (S)-3-Hydroxyisobutyryl-CoA (R04224, EC 4.2.1.17). Catalysed by 3-hydroxyacyl-CoA dehydrogenase / enoyl-CoA hydratase / 3-hydroxybutyryl-CoA epimerase: fadJ; 3-hydroxyacyl-CoA dehydrogenase / enoyl-CoA hydratase / 3-hydroxybutyryl-CoA epimerase / enoyl-CoA isomerase: fadB.
  3-Methylcrotonyl-CoA <=> 3-Hydroxyisovaleryl-CoA. 3-Hydroxyisovaleryl-CoA <=> 3-Methylcrotonyl-CoA + H2O (R04137, EC 4.2.1.17). Catalysed by 3-hydroxyacyl-CoA dehydrogenase / enoyl-CoA hydratase / 3-hydroxybutyryl-CoA epimerase: fadJ; 3-hydroxyacyl-CoA dehydrogenase / enoyl-CoA hydratase / 3-hydroxybutyryl-CoA epimerase / enoyl-CoA isomerase: fadB.
  L-Valine <=> 3-Methyl-2-oxobutanoic acid. L-Valine + 2-Oxoglutarate <=> 3-Methyl-2-oxobutanoic acid + L-Glutamate (R01214, EC 2.6.1.42). Catalysed by branched-chain amino acid aminotransferase: AU40_21360.
  L-Isoleucine <=> (S)-3-Methyl-2-oxopentanoic acid. L-Isoleucine + 2-Oxoglutarate <=> (S)-3-Methyl-2-oxopentanoic acid + L-Glutamate (R02199, EC 2.6.1.42). Catalysed by branched-chain amino acid aminotransferase: AU40_21360.
  L-3-Aminoisobutanoate <=> (S)-Methylmalonate semialdehyde. L-3-Aminoisobutanoate + 2-Oxoglutarate <=> (S)-Methylmalonate semialdehyde + L-Glutamate (R04188, EC 2.6.1.22). Catalysed by 4-aminobutyrate aminotransferase / (S)-3-amino-2-methylpropionate transaminase / 5-aminovalerate transaminase: AU40_15065.
